glyphosate degradation III in an organism or community that the file does not name
Subsystem of filtered-Reactions.tbl (DriesClose/Validation-PaRMMoSaHN), a genome-scale metabolic model of an organism or community that the file does not name. It holds 4 reactions and 2 genes.

- PRPP + Adenine → H+ + AMP + PPi in the cytosol. AMP:diphosphate phospho-D-ribosyltransferase (EC 2.4.2.7), encoded by KMAKEL_17280. KEGG R00190; MetaNetX MNXR95482.
- PRPP + Guanine → H+ + PPi + GMP in the cytosol. GMP:diphosphate 5-phospho-alpha-D-ribosyltransferase (EC 2.4.2.22), encoded by KMAKEL_14750 or KMAKEL_17280. KEGG R01229; MetaNetX MNXR100409.
- PRPP + 5-Amino-4-imidazolecarboxyamide → H+ + PPi + AICAR in the cytosol. 1-(5'-Phosphoribosyl)-5-amino-4-imidazolecarboxamide:pyrophosphate phosphoribosyltransferase (EC 2.4.2.7), encoded by KMAKEL_17280. KEGG R04378; MetaNetX MNXR95483.
- H+ + PPi + AICAR ⇌ PRPP + C04051 in the cytosol. adenine phosphoribosyltransferase (EC 2.4.2.7), encoded by KMAKEL_17280. KEGG R04378; MetaNetX MNXR95483.

Genes: KMAKEL_17280, KMAKEL_14750